De Novo Triacylglycerol Biosynthesis TG(22:0/18:1(9Z)/20:3(5Z,8Z,11Z)) (PW171226)

Organism: Rattus norvegicus
Category: Metabolic
Propagated by homology from PW020580

Description:
A triglyceride (TG, triacylglycerol, TAG, or triacylglyceride) is an ester derived from glycerol and three fatty acids. Triglycerides are the main constituents of body fat in humans and other animals, as well as vegetable fat. They are also present in the blood to enable the bidirectional transference of adipose fat and blood glucose from the liver, and are a major component of human skin oils. (Wikipedia) De novo biosynthesis of triglycerides is also known as the phosphatidic acid pathway, and it is mainly associated with the liver and adipose tissue. All membrane-localized enzymes are coloured dark green in the image. First, dihydroxyacetone phosphate (or glycerone phosphate) from glycolysis is used by the cytosolic enzyme glycerol-3-phosphate dehydrogenase [NAD(+)] to synthesize sn-glycerol 3-phosphate. Second, the mitochondrial outer membrane enzyme glycerol-3-phosphate acyltransferase esterifies an acyl-group to the sn-1 position of sn-glycerol 3-phosphate to form 1-acyl-sn-glycerol 3-phosphate (lysophosphatidic acid or LPA). The next three steps are localized to the endoplasmic reticulum membrane. The enzyme 1-acyl-sn-glycerol-3-phosphate acyltransferase converts LPA into phosphatidic acid (1,2-diacyl-sn-glycerol 3-phosphate) by esterifying an acyl-group to the sn-2 position of the glycerol backbone. Next, magnesium-dependent phosphatidate phosphatase catalyzes the conversion of phosphatidic acid into diacylglycerol. Last, the enzyme diacylglycerol O-acyltransferase synthesizes triacylglycerol from diacylglycerol and a fatty acyl-CoA.

Reactions among these elements:
1. Dihydroxyacetone phosphate + NADH => Glycerol 3-phosphate + NAD; catalysed by Glycerol-3-phosphate dehydrogenase [NAD(+)], cytoplasmic
2. Docosanoyl-CoA + Glycerol 3-phosphate => Coenzyme A + LysoPA(22:0/0:0); catalysed by Glycerol-3-phosphate acyltransferase (Gpat2)
3. LysoPA(22:0/0:0) + Oleoyl-CoA => Coenzyme A + PA(22:0/18:1(9Z)); catalysed by 1-Acyl-sn-glycerol-3-phosphate acyltransferase
4. PA(22:0/18:1(9Z)) + Water => DG(22:0/18:1(9Z)/0:0) + Phosphate; catalysed by Phosphatidate phosphatase
5. DG(22:0/18:1(9Z)/0:0) + Meadoyl-CoA => TG(22:0/18:1(9Z)/20:3(5Z,8Z,11Z)) + Coenzyme A; catalysed by Diacylglycerol O-acyltransferase

Proteins:
Glycerol-3-phosphate dehydrogenase [NAD(+)], cytoplasmic (Gpd1, Q5I0F4)

Metabolites:
Coenzyme A; DG(22:0/18:1(9Z)/0:0); Dihydroxyacetone phosphate; Docosanoyl-CoA; Glycerol 3-phosphate; Hydrogen Ion; LysoPA(22:0/0:0); Meadoyl-CoA; NAD; NADH; Oleoyl-CoA; PA(22:0/18:1(9Z)); Phosphate; TG(22:0/18:1(9Z)/20:3(5Z,8Z,11Z)); Water